One subsystem of AGORA2 Blautia nov ERR2221143, a genome-scale metabolic model of Blautia nov ERR2221143, version 2.01: 16 reactions and 12 genes.

1. Maltodextrin glucosidase (dextrin), EC 3.2.1.20
   Dextrin + 5 H2O → 6 D-glucose  (cytosol)
   Genes: ERR2221143.contigs.RAST.CDS.51 or ERR2221143.contigs.RAST.CDS.2776

2. beta-fructofuranosidase, EC 3.2.1.26
   H2O + Sucrose 6-phosphate → D-Fructose + D-Glucose 6-phosphate  (cytosol)
   Genes: ERR2221143.contigs.RAST.CDS.561 or ERR2221143.contigs.RAST.CDS.988 or ERR2221143.contigs.RAST.CDS.1527

3. glycogen synthase (ADPGlc), EC 2.4.1.21
   ADP alpha-D-glucoside(2-) → ADP + Glycogen + H+  (cytosol)
   Genes: ERR2221143.contigs.RAST.CDS.2288

4. glycogen phosphorylase
   Glycogen + phosphate → D-Glucose 1-phosphate  (cytosol)
   Genes: ERR2221143.contigs.RAST.CDS.2779 or ERR2221143.contigs.RAST.CDS.1997

5. Glucose-1-phosphate cytidylyltransferase (EC 2.7.7.33)
   CTP + D-Glucose 1-phosphate + H+ ⇌ CDPglucose + Diphosphate  (cytosol)
   Genes: ERR2221143.contigs.RAST.CDS.176

6. Isomaltose 6-alpha-D-glucanohydrolase, EC 3.2.1.10
   H2O + Isomaltose, Brachiose → 2 D-glucose  (cytosol)
   Genes: ERR2221143.contigs.RAST.CDS.2776 or ERR2221143.contigs.RAST.CDS.51

7. Amylomaltase (maltotriose), EC 2.4.1.25
   Maltose + maltotriose → D-glucose + Maltotetraose  (cytosol)
   Genes: ERR2221143.contigs.RAST.CDS.2271 or ERR2221143.contigs.RAST.CDS.2743 or ERR2221143.contigs.RAST.CDS.2778

8. Amylomaltase (maltotetraose), EC 2.4.1.25
   Maltose + Maltotetraose → D-glucose + maltopentaose  (cytosol)
   Genes: ERR2221143.contigs.RAST.CDS.2271 or ERR2221143.contigs.RAST.CDS.2743 or ERR2221143.contigs.RAST.CDS.2778

9. Amylomaltase (maltopentaose), EC 2.4.1.25
   Maltose + maltopentaose → D-glucose + Maltohexaose  (cytosol)
   Genes: ERR2221143.contigs.RAST.CDS.2778 or ERR2221143.contigs.RAST.CDS.2271 or ERR2221143.contigs.RAST.CDS.2743

10. Amylomaltase (maltohexaose), EC 2.4.1.25
   Maltose + Maltohexaose → D-glucose + maltoheptaose  (cytosol)
   Genes: ERR2221143.contigs.RAST.CDS.2271 or ERR2221143.contigs.RAST.CDS.2743 or ERR2221143.contigs.RAST.CDS.2778

11. Maltodextrin glucosidase (maltoheptaose), EC 3.2.1.1
   H2O + maltoheptaose → D-glucose + Maltohexaose  (cytosol)
   Genes: ERR2221143.contigs.RAST.CDS.2776 or ERR2221143.contigs.RAST.CDS.51

12. Maltodextrin glucosidase (maltohexaose), EC 3.2.1.1
   H2O + Maltohexaose → D-glucose + maltopentaose  (cytosol)
   Genes: ERR2221143.contigs.RAST.CDS.2776 or ERR2221143.contigs.RAST.CDS.51

13. Maltodextrin glucosidase (maltopentaose), EC 3.2.1.1
   H2O + maltopentaose → D-glucose + Maltotetraose  (cytosol)
   Genes: ERR2221143.contigs.RAST.CDS.51 or ERR2221143.contigs.RAST.CDS.2776

14. Maltodextrin glucosidase (maltotetraose), EC 3.2.1.1
   H2O + Maltotetraose → D-glucose + maltotriose  (cytosol)
   Genes: ERR2221143.contigs.RAST.CDS.51 or ERR2221143.contigs.RAST.CDS.2776

15. Maltodextrin Glucosidase (Maltotriose), EC 3.2.1.20
   H2O + maltotriose → D-glucose + Maltose  (cytosol)
   Genes: ERR2221143.contigs.RAST.CDS.2776 or ERR2221143.contigs.RAST.CDS.51

16. Alpha-Glucosidase, EC 3.2.1.20
   H2O + Maltose → 2 D-glucose  (cytosol)
   Genes: ERR2221143.contigs.RAST.CDS.2776 or ERR2221143.contigs.RAST.CDS.51

Genes: ERR2221143.contigs.RAST.CDS.2271, ERR2221143.contigs.RAST.CDS.2743, ERR2221143.contigs.RAST.CDS.2778, ERR2221143.contigs.RAST.CDS.51, ERR2221143.contigs.RAST.CDS.2776, ERR2221143.contigs.RAST.CDS.561, ERR2221143.contigs.RAST.CDS.988, ERR2221143.contigs.RAST.CDS.1527, ERR2221143.contigs.RAST.CDS.176, ERR2221143.contigs.RAST.CDS.2779, ERR2221143.contigs.RAST.CDS.1997, ERR2221143.contigs.RAST.CDS.2288

Subsystem: Starch and sucrose metabolism